One subsystem of 1311.625 (emmamglass/ProbioticsAndWomensHealth), a genome-scale metabolic model of Streptococcus agalactiae: 4 reactions and 5 genes.
The model file names no subsystems; reactions are grouped by the subsystem or pathway that their identifiers have in BiGG, VMH, KEGG or MetaCyc, so a group may be only a fragment of its pathway.
Identifiers like sag:SAG0054 are KEGG genes, often of other species, which seem to stand in for this genome's matching genes.

reaction | equation | compartment | EC | gene rule | PMID
2-phenyl-1,3-propanediol monocarbamate:NAD+ oxidoreductase | 2-Phenyl-1,3-propanediol monocarbamate + NAD <=> 3-Carbamoyl-2-phenylpropionaldehyde + NADH + H+ | cytosol | 1.1.1.1 | sag:SAG0054 or std:SPPN_10495 or sag:SAG0428 | -
4-hydroxy-5-phenyltetrahydro-1,3-oxazin-2-one:NAD+ oxidoreductase | 4-Hydroxy-5-phenyltetrahydro-1,3-oxazin-2-one + NAD => 5-Phenyl-1,3-oxazinane-2,4-dione + NADH + H+ | cytosol | 1.1.1.1 | sag:SAG0054 or std:SPPN_10495 or sag:SAG0428 | -
alcophosphamide:NAD+ oxidoreductase | Aldophosphamide + NADH + H+ <=> Alcophosphamide + NAD | cytosol | 1.1.1.1 | sag:SAG0054 or std:SPPN_10495 or sag:SAG0428 | -
4-Glutathionyl Cyclophosphamide Hydrolase | GSH + Aldophosphamide <=> 4-Glutathionyl cyclophosphamide + H2O | cytosol | 2.5.1.18 | sas:SAS0873 or skh:STH12_03033 | -

Subsystem: Drug metabolism - cytochrome P450